Galactose metabolism in an organism or community that the file does not name
Subsystem of bin35.mdl (vicru93/Community-scale-metabolic-modelling-in-AD), a genome-scale metabolic model of an organism or community that the file does not name. It holds 3 reactions and 6 genes.
The model file names no subsystems; reactions are grouped by the subsystem or pathway that their identifiers have in BiGG, VMH, KEGG or MetaCyc, so a group may be only a fragment of its pathway.

1. UDPglucose 4-epimerase (rxn00214_c0), EC 5.1.3.2
   UDP-glucose ⇌ UDP-galactose  (cytosol)
   Genes: bin35_IDBA_re-assembly_contigs.fa_assembly.RAST.CDS.1519_mRNA and bin35_IDBA_re-assembly_contigs.fa_assembly.RAST.CDS.247 and bin35_IDBA_re-assembly_contigs.fa_assembly.RAST.CDS.1519 and bin35_IDBA_re-assembly_contigs.fa_assembly.RAST.CDS.247_mRNA

2. UDPglucose:alpha-D-galactose-1-phosphate uridylyltransferase (rxn00701_c0), EC 2.7.7.12
   UDP-glucose + D-Galactose 1-phosphate ⇌ UDP-galactose + Glucose-1-phosphate  (cytosol)
   Genes: bin35_IDBA_re-assembly_contigs.fa_assembly.RAST.CDS.2378_mRNA and bin35_IDBA_re-assembly_contigs.fa_assembly.RAST.CDS.2378

3. UTP:alpha-D-galactose-1-phosphate uridylyltransferase (rxn00355_c0), EC 2.7.7.10
   UTP + D-Galactose 1-phosphate → PPi + UDP-galactose  (cytosol)
   Genes: bin35_IDBA_re-assembly_contigs.fa_assembly.RAST.CDS.2378_mRNA and bin35_IDBA_re-assembly_contigs.fa_assembly.RAST.CDS.2378